Glutathione metabolism in Streptococcus dysgalactiae subsp equisimilis ATCC 12394
Subsystem of AGORA2 Streptococcus dysgalactiae subsp equisimilis ATCC 12394, a genome-scale metabolic model of Streptococcus dysgalactiae subsp equisimilis ATCC 12394, version 2.01. It holds 7 reactions and 10 genes.

1. Alanyl Aminopeptidase (Cys-Gly) (AMPTASECG), EC 3.4.11.1, 3.4.11.2, 3.4.11.23, 3.4.13.-, 3.4.13.18
   L-cysteinylglycine + H2O → L-cysteine + Glycine  (cytosol)
   Genes: (I6H74_RS08235 or SDE12394_RS06930) or SDE12394_RS08895 or SDE12394_RS00730

2. Gamma-glutamyltransferase (GGTA), EC 2.3.2.2
   L-cysteinylglycine + L-glutamate → Reduced glutathione + H2O  (cytosol)

3. glutathione:NADP+ oxidoreductase (CoA-acylating) (GLTNOR)
   CoA + Reduced glutathione + NADP+ ⇌ CoA-glutathione + NADPH  (cytosol)
   Genes: WP_003053855.1 or SDE12394_RS08725

4. Glutathione: 15-HPETE oxidoreductase (GOR)
   15(S)-HPETE(1-) + 2 Reduced glutathione ⇌ Oxidized glutathione + H2O + (15S)-15-Hydroxy-5,8,11-cis-13-trans-eicosatetraenoate  (cytosol)
   Genes: WP_014612141.1

5. glutathione disulfide reductase (GTHRD), EC 1.8.1.7
   2 Reduced glutathione + NADP+ ⇌ Oxidized glutathione + H+ + NADPH  (cytosol)
   Genes: SDE12394_RS04080

6. Glutathione Peroxidase (GTHP), EC 1.11.1.9
   2 Reduced glutathione + Hydrogen peroxide → Oxidized glutathione + 2 H2O  (cytosol)
   Genes: WP_014612141.1 or WP_014612141.1

7. trypanothione:hydroperoxide oxidoreductase (TPTHOR)
   N1,N8-Bis(glutathionyl)spermidine + Hydroperoxide ⇌ H2O + ROH + Trypanothione disulfide  (cytosol)
   Genes: WP_003057473.1 or ahpC

Genes: I6H74_RS08235, SDE12394_RS06930, SDE12394_RS08895, SDE12394_RS00730, WP_003053855.1, SDE12394_RS08725, WP_014612141.1, SDE12394_RS04080, WP_003057473.1, ahpC